modelSCE_HSA (edkerk/pcSecYeastSpecies): Reactions with no subsystem (part 35 of 132)
Organism: Saccharomyces cerevisiae S288C
21267 reactions and 874 genes.

6576. YGL055W_degradation_misfolding_c
   YGL055W_misfolding → YGL055W_subunit  (cytoplasm)

6577. r_YGL055W_subunit_degradation
   663 H2O + 663 ATP + YGL055W_subunit → 663 H+ + 663 phosphate + 23 L-glutamate + 15 L-methionine + 35 L-alanine + 15 L-glutamine + 663 ADP + 28 L-aspartate + 37 L-glycine + 22 L-arginine + 24 L-asparagine + 31 L-serine + 4 L-cysteine + 21 L-histidine + 38 L-isoleucine + 18 L-proline + 29 L-threonine + 15 L-tryptophan + 24 L-tyrosine + 42 L-leucine + 38 L-lysine + 25 L-phenylalanine + 27 L-valine  (cytoplasm)

6578. YGL055W_COPII_TransM_ERGL1B_sec_Sec12p_Sar1p_Sec23p_Sec24p_Bet1p_Bos1p_complex Pre budding complex forming for soluble proteins (YGL055W_COPII_TransM_ERGL1B_sec_Sec12p_Sar1p_Sec23p_Sec24p_Bet1p_Bos1p_complex)
   H2O + GTP + YGL055W → H+ + phosphate + GDP + YGL055W_COP_coated  (endoplasmic reticulum)

6579. YGL055W Mature (YGL055W_Mature)
   YGL055W → YGL055W_mature  (Golgi)

6580. YGL063W folding into m (YGL063W_folding_m)
   YGL063W_peptide → YGL063W_folding  (mitochondrion)

6581. YGL063W Misfolding (YGL063W_misfold_m)
   YGL063W_folding → YGL063W_misfolding  (mitochondrion)

6582. YGL063W Misfolding (YGL063W_degradation_misfolding_m)
   YGL063W_misfolding → YGL063W_subunit  (mitochondrion)

6583. YGL065C_degradation_misfolding_c
   YGL065C_misfolding → YGL065C_subunit  (cytoplasm)

6584. r_YGL065C_subunit_degradation
   653 H2O + 653 ATP + YGL065C_subunit → 653 H+ + 653 phosphate + 37 L-glutamate + 9 L-methionine + 30 L-alanine + 19 L-glutamine + 653 ADP + 22 L-aspartate + 22 L-glycine + 15 L-arginine + 25 L-asparagine + 32 L-serine + 6 L-cysteine + 10 L-histidine + 43 L-isoleucine + 19 L-proline + 23 L-threonine + 7 L-tryptophan + 25 L-tyrosine + 53 L-leucine + 37 L-lysine + 37 L-phenylalanine + 33 L-valine  (cytoplasm)

6585. YGL065C M8 GLNG Golgi N linked glycosylation I sec Och1p complex (YGL065C_GLNG_Golgi_N_linked_glycosylation_I_sec_Och1p_complex)
   4 GDP-alpha-D-mannose + YGL065C_M8 → 4 GDP + YGL065C_M8_GNG_G1  (Golgi)

6586. YGL065C M8 GLNG Golgi N linked glycosylation II sec MPOLI complex (YGL065C_GLNG_Golgi_N_linked_glycosylation_II_sec_MPOLI_complex)
   36 GDP-alpha-D-mannose + YGL065C_M8_GNG_G1 → 36 GDP + YGL065C_M8_GNG_G2  (Golgi)

6587. YGL065C M8 GLNG Golgi N linked glycosylation III sec MPoLII complex (YGL065C_GLNG_Golgi_N_linked_glycosylation_III_sec_MPoLII_complex)
   120 GDP-alpha-D-mannose + YGL065C_M8_GNG_G2 → 120 GDP + YGL065C_M8_GNG_G3  (Golgi)

6588. YGL065C M8 GLNG Golgi N linked glycosylation II sec Mnn1p Mnn2p Mnn5p complex (YGL065C_GLNG_Golgi_N_linked_glycosylation_II_sec_Mnn1p_Mnn2p_Mnn5p_complex)
   4 GDP-alpha-D-mannose + YGL065C_M8_GNG_G3 → 4 GDP + YGL065C_M8_GNG_G4  (Golgi)

6589. YGL065C_M8_GNG_G4 Mature (YGL065C_Mature)
   YGL065C_M8_GNG_G4 → YGL065C_M8_GNG_G4_mature  (Golgi)

6590. YGL077C_degradation_misfolding_c
   YGL077C_misfolding → YGL077C_subunit  (cytoplasm)

6591. r_YGL077C_subunit_degradation
   731 H2O + 731 ATP + YGL077C_subunit → 731 H+ + 731 phosphate + 23 L-glutamate + 16 L-methionine + 46 L-alanine + 9 L-glutamine + 731 ADP + 17 L-aspartate + 43 L-glycine + 12 L-arginine + 23 L-asparagine + 57 L-serine + 16 L-cysteine + 14 L-histidine + 45 L-isoleucine + 22 L-proline + 28 L-threonine + 15 L-tryptophan + 19 L-tyrosine + 54 L-leucine + 24 L-lysine + 43 L-phenylalanine + 38 L-valine  (cytoplasm)

6592. YGL077C M8 GLNG Golgi N linked glycosylation I sec Och1p complex (YGL077C_GLNG_Golgi_N_linked_glycosylation_I_sec_Och1p_complex)
   4 GDP-alpha-D-mannose + YGL077C_M8 → 4 GDP + YGL077C_M8_GNG_G1  (Golgi)

6593. YGL077C M8 GLNG Golgi N linked glycosylation II sec MPOLI complex (YGL077C_GLNG_Golgi_N_linked_glycosylation_II_sec_MPOLI_complex)
   36 GDP-alpha-D-mannose + YGL077C_M8_GNG_G1 → 36 GDP + YGL077C_M8_GNG_G2  (Golgi)

6594. YGL077C M8 GLNG Golgi N linked glycosylation III sec MPoLII complex (YGL077C_GLNG_Golgi_N_linked_glycosylation_III_sec_MPoLII_complex)
   120 GDP-alpha-D-mannose + YGL077C_M8_GNG_G2 → 120 GDP + YGL077C_M8_GNG_G3  (Golgi)

6595. YGL077C M8 GLNG Golgi N linked glycosylation II sec Mnn1p Mnn2p Mnn5p complex (YGL077C_GLNG_Golgi_N_linked_glycosylation_II_sec_Mnn1p_Mnn2p_Mnn5p_complex)
   4 GDP-alpha-D-mannose + YGL077C_M8_GNG_G3 → 4 GDP + YGL077C_M8_GNG_G4  (Golgi)

6596. YGL077C_M8_GNG_G4 Mature (YGL077C_Mature)
   YGL077C_M8_GNG_G4 → YGL077C_M8_GNG_G4_mature  (Golgi)

6597. YGL080W folding into m (YGL080W_folding_m)
   YGL080W_peptide → YGL080W_folding  (mitochondrion)

6598. YGL080W Misfolding (YGL080W_misfold_m)
   YGL080W_folding → YGL080W_misfolding  (mitochondrion)

6599. YGL080W Misfolding (YGL080W_degradation_misfolding_m)
   YGL080W_misfolding → YGL080W_subunit  (mitochondrion)

6600. YGL084C ERAD misfold sec Kar2p complex (YGL084C_misfold_ERAD_sec_Kar2p_complex)
   14 H2O + 14 ATP + YGL084C → 14 H+ + 14 phosphate + 14 ADP + YGL084C_misf  (endoplasmic reticulum)

6601. YGL084C_ERAD2B
   YGL084C_misf → YGL084C_misf_G1  (endoplasmic reticulum)

6602. YGL084C_ER no real function3 (YGL084C_ERAD3B)
   YGL084C_misf_G1 → YGL084C_misf_G2  (endoplasmic reticulum)

6603. YGL084C_ER no real function4 (YGL084C_ERAD4B)
   YGL084C_misf_G2 → YGL084C_misf_G3  (endoplasmic reticulum)

6604. YGL084C_GPImisfoldII (YGL084C_ERAD5B)
   YGL084C_misf_G3 → YGL084C_misf_G4  (endoplasmic reticulum)

6605. YGL084C sec Cue1p Ubc6p Ubc7p Hrd1p Hrd3p Der1p complex (YGL084C_ERADM_sec_Cue1p_Ubc6p_Ubc7p_Hrd1p_Hrd3p_Der1p_complex)
   YGL084C_misf_G4 → YGL084C_misf_G5  (endoplasmic reticulum)

6606. YGL084C_ERADM2_sec_Cue1p_Ubc6p_Ubc7p_Doa10p_complex
   YGL084C_misf_G4 → YGL084C_misf_G5  (endoplasmic reticulum)

6607. YGL084C_cycle_accumulation
   YGL084C_misf → YGL084C_misf2  (endoplasmic reticulum)

6608. YGL084C cycle accumulation sec acc kar2p complex (YGL084C_cycle_accumulation_sec_acc_Kar2p_complex)
   140 H2O + 140 ATP + YGL084C_misf2 → 140 H+ + 140 phosphate + 140 ADP + YGL084C_misfolding_acc  (endoplasmic reticulum)

6609. YGL084C ERAD sec Dsk2p Rad23p Uba1p complex (YGL084C_ERAD7C_sec_Dsk2p_Rad23p_Uba1p_complex)
   YGL084C_misf_G6 → YGL084C_misfolding  (cytoplasm)

6610. YGL084C_degradation_misfolding_c
   YGL084C_misfolding → YGL084C_subunit  (cytoplasm)

6611. r_YGL084C_subunit_degradation
   728 H2O + 728 ATP + YGL084C_subunit → 728 H+ + 728 phosphate + 18 L-glutamate + 13 L-methionine + 36 L-alanine + 9 L-glutamine + 728 ADP + 20 L-aspartate + 21 L-glycine + 29 L-arginine + 27 L-asparagine + 44 L-serine + 6 L-cysteine + 14 L-histidine + 55 L-isoleucine + 20 L-proline + 25 L-threonine + 18 L-tryptophan + 28 L-tyrosine + 71 L-leucine + 28 L-lysine + 45 L-phenylalanine + 34 L-valine  (cytoplasm)

6612. YGL084C_COPII_TransM_ERGL1B_sec_Sec12p_Sar1p_Sec23p_Sec24p_Bet1p_Bos1p_complex Pre budding complex forming for soluble proteins (YGL084C_COPII_TransM_ERGL1B_sec_Sec12p_Sar1p_Sec23p_Sec24p_Bet1p_Bos1p_complex)
   H2O + GTP + YGL084C → H+ + phosphate + GDP + YGL084C_COP_coated  (endoplasmic reticulum)

6613. YGL084C Mature (YGL084C_Mature)
   YGL084C → YGL084C_mature  (Golgi)

6614. YGL104C folding into m (YGL104C_folding_m)
   YGL104C_peptide → YGL104C_folding  (mitochondrion)

6615. YGL104C Misfolding (YGL104C_misfold_m)
   YGL104C_folding → YGL104C_misfolding  (mitochondrion)

6616. YGL104C Misfolding (YGL104C_degradation_misfolding_m)
   YGL104C_misfolding → YGL104C_subunit  (mitochondrion)

6617. YGL119W folding into m (YGL119W_folding_m)
   YGL119W_peptide → YGL119W_folding  (mitochondrion)

6618. YGL119W Misfolding (YGL119W_misfold_m)
   YGL119W_folding → YGL119W_misfolding  (mitochondrion)

6619. YGL119W Misfolding (YGL119W_degradation_misfolding_m)
   YGL119W_misfolding → YGL119W_subunit  (mitochondrion)

6620. YGL125W folding into m (YGL125W_folding_m)
   YGL125W_peptide → YGL125W_folding  (mitochondrion)

6621. YGL125W Misfolding (YGL125W_misfold_m)
   YGL125W_folding → YGL125W_misfolding  (mitochondrion)

6622. YGL125W Misfolding (YGL125W_degradation_misfolding_m)
   YGL125W_misfolding → YGL125W_subunit  (mitochondrion)

6623. YGL142C_GPI_the luminal part of the protein is attached to a GPI anchor via a phosphoethanolaminethe luminal part of the protein is attached to a GPI anchor via a phosphoethanolamine_GPIR_complex (YGL142C_GPIRI_sec_GPIR_complex)
   6-O-2-O-((2-aminoethyl)phosphoryl)-alpha-D-mannosyl-(1-2)-{alpha-D-mannosyl-2-O-((2-aminoethyl)phosphoryl)-(1-2)-alpha-D-mannosyl-(1-6)-2-O-((2-aminoethyl)phosphoryl)-alpha-D-mannosyl-(1-4)-alpha-D-glucosaminyl}-O-acyl-1-phosphatidyl-1D-myo-inositol + YGL142C → H2O + YGL142C_GPI_G1  (endoplasmic reticulum)

6624. YGL142C_GPI_removal of the unsaturated acyl chain at the sn-2 position of diacylglycerol to form lyso-GPI_Per1p (YGL142C_GPIRIII_sec_Per1p_complex)
   H2O + YGL142C_GPI_G2 → oleate + YGL142C_GPI_G3  (endoplasmic reticulum)

6625. YGL142C_GPI_C26 saturated acyl chain is transferred to the sn-2 position_Gup1p (YGL142C_GPIRIV_sec_Gup1p_complex)
   hexacosanoyl-CoA + YGL142C_GPI_G3 → H+ + CoA + YGL142C_GPI_G4  (endoplasmic reticulum)

6626. YGL142C GPI G6 ERAD sec Dsk2p Rad23p Uba1p complex (YGL142C_ERAD7C_sec_Dsk2p_Rad23p_Uba1p_complex)
   YGL142C_GPI_G6_misf_G6 → YGL142C_misfolding  (cytoplasm)

6627. YGL142C_degradation_misfolding_c
   YGL142C_misfolding → YGL142C_subunit  (cytoplasm)

6628. r_YGL142C_subunit_degradation
   773 H2O + 773 ATP + YGL142C_subunit → 773 H+ + 773 phosphate + 31 L-glutamate + 10 L-methionine + 28 L-alanine + 12 L-glutamine + 773 ADP + 26 L-aspartate + 21 L-glycine + 25 L-arginine + 15 L-asparagine + 52 L-serine + 4 L-cysteine + 15 L-histidine + 42 L-isoleucine + 32 L-proline + 27 L-threonine + 14 L-tryptophan + 32 L-tyrosine + 88 L-leucine + 33 L-lysine + 63 L-phenylalanine + 26 L-valine  (cytoplasm)

6629. YGL142C_GPI_G6 Mature (YGL142C_Mature)
   YGL142C_GPI_G6 → YGL142C_GPI_G6_mature  (Golgi)

6630. YGL156W ERAD misfold sec Kar2p complex (YGL156W_misfold_ERAD_sec_Kar2p_complex)
   27 H2O + 27 ATP + YGL156W → 27 H+ + 27 phosphate + 27 ADP + YGL156W_misf  (endoplasmic reticulum)

6631. YGL156W_ERAD2B
   YGL156W_misf → YGL156W_misf_G1  (endoplasmic reticulum)

6632. YGL156W_ER no real function3 (YGL156W_ERAD3B)
   YGL156W_misf_G1 → YGL156W_misf_G2  (endoplasmic reticulum)

6633. YGL156W_ER no real function4 (YGL156W_ERAD4B)
   YGL156W_misf_G2 → YGL156W_misf_G3  (endoplasmic reticulum)

6634. YGL156W_GPImisfoldII (YGL156W_ERAD5B)
   YGL156W_misf_G3 → YGL156W_misf_G4  (endoplasmic reticulum)

6635. YGL156W_Survaliancecplx formation of misfoled protein_Yos9p_Hrd3p_Hrd1p_Usa1p_Der1p (YGL156W_ERADL_sec_Cue1p_Ubc6p_Ubc7p_Yos9p_Hrd1p_Hrd3p_Der1p_Usa1p_complex)
   YGL156W_misf_G4 → YGL156W_misf_G5  (endoplasmic reticulum)

6636. YGL156W_cycle_accumulation
   YGL156W_misf → YGL156W_misf2  (endoplasmic reticulum)

6637. YGL156W cycle accumulation sec acc kar2p complex (YGL156W_cycle_accumulation_sec_acc_Kar2p_complex)
   270 H2O + 270 ATP + YGL156W_misf2 → 270 H+ + 270 phosphate + 270 ADP + YGL156W_misfolding_acc  (endoplasmic reticulum)

6638. YGL156W ERAD sec Dsk2p Rad23p Uba1p complex (YGL156W_ERAD7C_sec_Dsk2p_Rad23p_Uba1p_complex)
   YGL156W_misf_G6 → YGL156W_misfolding  (cytoplasm)

6639. YGL156W_degradation_misfolding_c
   YGL156W_misfolding → YGL156W_subunit  (cytoplasm)

6640. r_YGL156W_subunit_degradation
   1407 H2O + 1407 ATP + YGL156W_subunit → 1407 H+ + 1407 phosphate + 65 L-glutamate + 20 L-methionine + 47 L-alanine + 44 L-glutamine + 1407 ADP + 70 L-aspartate + 65 L-glycine + 48 L-arginine + 57 L-asparagine + 89 L-serine + 17 L-cysteine + 27 L-histidine + 63 L-isoleucine + 47 L-proline + 59 L-threonine + 26 L-tryptophan + 46 L-tyrosine + 87 L-leucine + 84 L-lysine + 59 L-phenylalanine + 64 L-valine  (cytoplasm)

6641. YGL156W_s_COPII_normal_ERGL1A_sec_Sec12p_Sar1p_Sec23p_Sec24p_Erv29p_Bet1p_Bos1p_complex Pre budding complex forming for soluble proteins (YGL156W_COPII_normal_ERGL1A_sec_Sec12p_Sar1p_Sec23p_Sec24p_Erv29p_Bet1p_Bos1p_complex)
   H2O + GTP + YGL156W → H+ + phosphate + GDP + YGL156W_COP_coated  (endoplasmic reticulum)

6642. YGL156W Mature (YGL156W_Mature)
   YGL156W → YGL156W_mature  (Golgi)

6643. YGL167C ERAD misfold sec Kar2p complex (YGL167C_misfold_ERAD_sec_Kar2p_complex)
   24 H2O + 24 ATP + YGL167C → 24 H+ + 24 phosphate + 24 ADP + YGL167C_misf  (endoplasmic reticulum)

6644. YGL167C_ERAD2B
   YGL167C_misf → YGL167C_misf_G1  (endoplasmic reticulum)

6645. YGL167C_ER no real function3 (YGL167C_ERAD3B)
   YGL167C_misf_G1 → YGL167C_misf_G2  (endoplasmic reticulum)

6646. YGL167C_ER no real function4 (YGL167C_ERAD4B)
   YGL167C_misf_G2 → YGL167C_misf_G3  (endoplasmic reticulum)

6647. YGL167C_GPImisfoldII (YGL167C_ERAD5B)
   YGL167C_misf_G3 → YGL167C_misf_G4  (endoplasmic reticulum)

6648. YGL167C_Survaliancecplx formation of misfoled protein_Yos9p_Hrd3p_Hrd1p_Usa1p_Der1p (YGL167C_ERADL_sec_Cue1p_Ubc6p_Ubc7p_Yos9p_Hrd1p_Hrd3p_Der1p_Usa1p_complex)
   YGL167C_misf_G4 → YGL167C_misf_G5  (endoplasmic reticulum)

6649. YGL167C_cycle_accumulation
   YGL167C_misf → YGL167C_misf2  (endoplasmic reticulum)

6650. YGL167C cycle accumulation sec acc kar2p complex (YGL167C_cycle_accumulation_sec_acc_Kar2p_complex)
   240 H2O + 240 ATP + YGL167C_misf2 → 240 H+ + 240 phosphate + 240 ADP + YGL167C_misfolding_acc  (endoplasmic reticulum)

6651. YGL167C ERAD sec Dsk2p Rad23p Uba1p complex (YGL167C_ERAD7C_sec_Dsk2p_Rad23p_Uba1p_complex)
   YGL167C_misf_G6 → YGL167C_misfolding  (cytoplasm)

6652. YGL167C_degradation_misfolding_c
   YGL167C_misfolding → YGL167C_subunit  (cytoplasm)

6653. r_YGL167C_subunit_degradation
   1235 H2O + 1235 ATP + YGL167C_subunit → 1235 H+ + 1235 phosphate + 58 L-glutamate + 32 L-methionine + 60 L-alanine + 22 L-glutamine + 1235 ADP + 57 L-aspartate + 55 L-glycine + 35 L-arginine + 58 L-asparagine + 75 L-serine + 14 L-cysteine + 13 L-histidine + 74 L-isoleucine + 35 L-proline + 66 L-threonine + 4 L-tryptophan + 12 L-tyrosine + 105 L-leucine + 63 L-lysine + 43 L-phenylalanine + 70 L-valine  (cytoplasm)

6654. YGL167C_COPII_TransM_ERGL1B_sec_Sec12p_Sar1p_Sec23p_Sec24p_Bet1p_Bos1p_complex Pre budding complex forming for soluble proteins (YGL167C_COPII_TransM_ERGL1B_sec_Sec12p_Sar1p_Sec23p_Sec24p_Bet1p_Bos1p_complex)
   H2O + GTP + YGL167C → H+ + phosphate + GDP + YGL167C_COP_coated  (endoplasmic reticulum)

6655. YGL167C Mature (YGL167C_Mature)
   YGL167C → YGL167C_mature  (Golgi)

6656. YGL186C ERAD misfold sec Kar2p complex (YGL186C_misfold_ERAD_sec_Kar2p_complex)
   15 H2O + 15 ATP + YGL186C → 15 H+ + 15 phosphate + 15 ADP + YGL186C_misf  (endoplasmic reticulum)

6657. YGL186C_ERAD2B
   YGL186C_misf → YGL186C_misf_G1  (endoplasmic reticulum)

6658. YGL186C_ER no real function3 (YGL186C_ERAD3B)
   YGL186C_misf_G1 → YGL186C_misf_G2  (endoplasmic reticulum)

6659. YGL186C_ER no real function4 (YGL186C_ERAD4B)
   YGL186C_misf_G2 → YGL186C_misf_G3  (endoplasmic reticulum)

6660. YGL186C_GPImisfoldII (YGL186C_ERAD5B)
   YGL186C_misf_G3 → YGL186C_misf_G4  (endoplasmic reticulum)

6661. YGL186C_Survaliancecplx formation of misfoled protein_Yos9p_Hrd3p_Hrd1p_Usa1p_Der1p (YGL186C_ERADL_sec_Cue1p_Ubc6p_Ubc7p_Yos9p_Hrd1p_Hrd3p_Der1p_Usa1p_complex)
   YGL186C_misf_G4 → YGL186C_misf_G5  (endoplasmic reticulum)

6662. YGL186C_cycle_accumulation
   YGL186C_misf → YGL186C_misf2  (endoplasmic reticulum)

6663. YGL186C cycle accumulation sec acc kar2p complex (YGL186C_cycle_accumulation_sec_acc_Kar2p_complex)
   150 H2O + 150 ATP + YGL186C_misf2 → 150 H+ + 150 phosphate + 150 ADP + YGL186C_misfolding_acc  (endoplasmic reticulum)

6664. YGL186C ERAD sec Dsk2p Rad23p Uba1p complex (YGL186C_ERAD7C_sec_Dsk2p_Rad23p_Uba1p_complex)
   YGL186C_misf_G6 → YGL186C_misfolding  (cytoplasm)

6665. YGL186C_degradation_misfolding_c
   YGL186C_misfolding → YGL186C_subunit  (cytoplasm)

6666. r_YGL186C_subunit_degradation
   752 H2O + 752 ATP + YGL186C_subunit → 752 H+ + 752 phosphate + 23 L-glutamate + 17 L-methionine + 40 L-alanine + 9 L-glutamine + 752 ADP + 15 L-aspartate + 47 L-glycine + 21 L-arginine + 20 L-asparagine + 55 L-serine + 13 L-cysteine + 10 L-histidine + 43 L-isoleucine + 17 L-proline + 33 L-threonine + 18 L-tryptophan + 25 L-tyrosine + 55 L-leucine + 28 L-lysine + 39 L-phenylalanine + 52 L-valine  (cytoplasm)

6667. YGL186C_COPII_TransM_ERGL1B_sec_Sec12p_Sar1p_Sec23p_Sec24p_Bet1p_Bos1p_complex Pre budding complex forming for soluble proteins (YGL186C_COPII_TransM_ERGL1B_sec_Sec12p_Sar1p_Sec23p_Sec24p_Bet1p_Bos1p_complex)
   H2O + GTP + YGL186C → H+ + phosphate + GDP + YGL186C_COP_coated  (endoplasmic reticulum)

6668. YGL186C Mature (YGL186C_Mature)
   YGL186C → YGL186C_mature  (Golgi)

6669. YGL187C folding into m (YGL187C_folding_m)
   YGL187C_peptide → YGL187C_folding  (mitochondrion)

6670. YGL187C Misfolding (YGL187C_misfold_m)
   YGL187C_folding → YGL187C_misfolding  (mitochondrion)

6671. YGL187C Misfolding (YGL187C_degradation_misfolding_m)
   YGL187C_misfolding → YGL187C_subunit  (mitochondrion)

6672. YGL191W folding into m (YGL191W_folding_m)
   YGL191W_peptide → YGL191W_folding  (mitochondrion)

6673. YGL191W Misfolding (YGL191W_misfold_m)
   YGL191W_folding → YGL191W_misfolding  (mitochondrion)

6674. YGL191W Misfolding (YGL191W_degradation_misfolding_m)
   YGL191W_misfolding → YGL191W_subunit  (mitochondrion)

6675. YGL205W folding into p (YGL205W_folding_p)
   YGL205W_peptide → YGL205W_folding  (peroxisome)

6676. YGL205W Misfolding (YGL205W_misfold_p)
   YGL205W_folding → YGL205W_misfolding  (peroxisome)

6677. YGL205W Misfolding (YGL205W_degradation_misfolding_p)
   YGL205W_misfolding → YGL205W_subunit  (peroxisome)

6678. YGL225W_degradation_misfolding_c
   YGL225W_misfolding → YGL225W_subunit  (cytoplasm)

6679. r_YGL225W_subunit_degradation
   438 H2O + 438 ATP + YGL225W_subunit → 438 H+ + 438 phosphate + 5 L-glutamate + 13 L-methionine + 29 L-alanine + 8 L-glutamine + 438 ADP + 8 L-aspartate + 19 L-glycine + 7 L-arginine + 20 L-asparagine + 37 L-serine + 6 L-cysteine + 2 L-histidine + 28 L-isoleucine + 9 L-proline + 20 L-threonine + 6 L-tryptophan + 11 L-tyrosine + 41 L-leucine + 17 L-lysine + 26 L-phenylalanine + 26 L-valine  (cytoplasm)

6680. YGL225W M8 GLNG Golgi N linked glycosylation I sec Och1p complex (YGL225W_GLNG_Golgi_N_linked_glycosylation_I_sec_Och1p_complex)
   4 GDP-alpha-D-mannose + YGL225W_M8 → 4 GDP + YGL225W_M8_GNG_G1  (Golgi)

6681. YGL225W M8 GLNG Golgi N linked glycosylation II sec MPOLI complex (YGL225W_GLNG_Golgi_N_linked_glycosylation_II_sec_MPOLI_complex)
   36 GDP-alpha-D-mannose + YGL225W_M8_GNG_G1 → 36 GDP + YGL225W_M8_GNG_G2  (Golgi)

6682. YGL225W M8 GLNG Golgi N linked glycosylation III sec MPoLII complex (YGL225W_GLNG_Golgi_N_linked_glycosylation_III_sec_MPoLII_complex)
   120 GDP-alpha-D-mannose + YGL225W_M8_GNG_G2 → 120 GDP + YGL225W_M8_GNG_G3  (Golgi)

6683. YGL225W M8 GLNG Golgi N linked glycosylation II sec Mnn1p Mnn2p Mnn5p complex (YGL225W_GLNG_Golgi_N_linked_glycosylation_II_sec_Mnn1p_Mnn2p_Mnn5p_complex)
   4 GDP-alpha-D-mannose + YGL225W_M8_GNG_G3 → 4 GDP + YGL225W_M8_GNG_G4  (Golgi)

6684. YGL225W_M8_GNG_G4 Mature (YGL225W_Mature)
   YGL225W_M8_GNG_G4 → YGL225W_M8_GNG_G4_mature  (Golgi)

6685. YGL253W folding into n (YGL253W_folding_n)
   YGL253W_peptide → YGL253W_folding  (nucleus)

6686. YGL253W Misfolding (YGL253W_misfold_n)
   YGL253W_folding → YGL253W_misfolding  (nucleus)

6687. YGL253W Misfolding (YGL253W_degradation_misfolding_n)
   YGL253W_misfolding → YGL253W_subunit  (nucleus)

6688. YGL255W ERAD misfold sec Kar2p complex (YGL255W_misfold_ERAD_sec_Kar2p_complex)
   9 H2O + 9 ATP + YGL255W → 9 H+ + 9 phosphate + 9 ADP + YGL255W_misf  (endoplasmic reticulum)

6689. YGL255W_ERAD2B
   YGL255W_misf → YGL255W_misf_G1  (endoplasmic reticulum)

6690. YGL255W_ER no real function3 (YGL255W_ERAD3B)
   YGL255W_misf_G1 → YGL255W_misf_G2  (endoplasmic reticulum)

6691. YGL255W_ER no real function4 (YGL255W_ERAD4B)
   YGL255W_misf_G2 → YGL255W_misf_G3  (endoplasmic reticulum)

6692. YGL255W_GPImisfoldII (YGL255W_ERAD5B)
   YGL255W_misf_G3 → YGL255W_misf_G4  (endoplasmic reticulum)

6693. YGL255W_Survaliancecplx formation of misfoled protein_Yos9p_Hrd3p_Hrd1p_Usa1p_Der1p (YGL255W_ERADL_sec_Cue1p_Ubc6p_Ubc7p_Yos9p_Hrd1p_Hrd3p_Der1p_Usa1p_complex)
   YGL255W_misf_G4 → YGL255W_misf_G5  (endoplasmic reticulum)

6694. YGL255W_cycle_accumulation
   YGL255W_misf → YGL255W_misf2  (endoplasmic reticulum)

6695. YGL255W cycle accumulation sec acc kar2p complex (YGL255W_cycle_accumulation_sec_acc_Kar2p_complex)
   90 H2O + 90 ATP + YGL255W_misf2 → 90 H+ + 90 phosphate + 90 ADP + YGL255W_misfolding_acc  (endoplasmic reticulum)

6696. YGL255W ERAD sec Dsk2p Rad23p Uba1p complex (YGL255W_ERAD7C_sec_Dsk2p_Rad23p_Uba1p_complex)
   YGL255W_misf_G6 → YGL255W_misfolding  (cytoplasm)

6697. YGL255W_degradation_misfolding_c
   YGL255W_misfolding → YGL255W_subunit  (cytoplasm)

6698. r_YGL255W_subunit_degradation
   488 H2O + 488 ATP + YGL255W_subunit → 488 H+ + 488 phosphate + 14 L-glutamate + 8 L-methionine + 26 L-alanine + 8 L-glutamine + 488 ADP + 18 L-aspartate + 34 L-glycine + 13 L-arginine + 14 L-asparagine + 30 L-serine + 6 L-cysteine + 7 L-histidine + 23 L-isoleucine + 12 L-proline + 29 L-threonine + 11 L-tryptophan + 16 L-tyrosine + 37 L-leucine + 12 L-lysine + 25 L-phenylalanine + 34 L-valine  (cytoplasm)

6699. YGL255W_COPII_TransM_ERGL1B_sec_Sec12p_Sar1p_Sec23p_Sec24p_Bet1p_Bos1p_complex Pre budding complex forming for soluble proteins (YGL255W_COPII_TransM_ERGL1B_sec_Sec12p_Sar1p_Sec23p_Sec24p_Bet1p_Bos1p_complex)
   H2O + GTP + YGL255W → H+ + phosphate + GDP + YGL255W_COP_coated  (endoplasmic reticulum)

6700. YGL255W Mature (YGL255W_Mature)
   YGL255W → YGL255W_mature  (Golgi)

6701. YGL256W folding into m (YGL256W_folding_m)
   YGL256W_peptide → YGL256W_folding  (mitochondrion)

6702. YGL256W Misfolding (YGL256W_misfold_m)
   YGL256W_folding → YGL256W_misfolding  (mitochondrion)

6703. YGL256W Misfolding (YGL256W_degradation_misfolding_m)
   YGL256W_misfolding → YGL256W_subunit  (mitochondrion)

6704. YGR010W folding into n (YGR010W_folding_n)
   YGR010W_peptide → YGR010W_folding  (nucleus)

6705. YGR010W Misfolding (YGR010W_misfold_n)
   YGR010W_folding → YGR010W_misfolding  (nucleus)

6706. YGR010W Misfolding (YGR010W_degradation_misfolding_n)
   YGR010W_misfolding → YGR010W_subunit  (nucleus)

6707. YGR012W folding into m (YGR012W_folding_m)
   YGR012W_peptide → YGR012W_folding  (mitochondrion)

6708. YGR012W Misfolding (YGR012W_misfold_m)
   YGR012W_folding → YGR012W_misfolding  (mitochondrion)

6709. YGR012W Misfolding (YGR012W_degradation_misfolding_m)
   YGR012W_misfolding → YGR012W_subunit  (mitochondrion)

6710. YGR020C ERAD misfold sec Kar2p complex (YGR020C_misfold_ERAD_sec_Kar2p_complex)
   3 H2O + 3 ATP + YGR020C → 3 H+ + 3 phosphate + 3 ADP + YGR020C_misf  (endoplasmic reticulum)

6711. YGR020C_ERAD2B
   YGR020C_misf → YGR020C_misf_G1  (endoplasmic reticulum)

6712. YGR020C_ER no real function3 (YGR020C_ERAD3B)
   YGR020C_misf_G1 → YGR020C_misf_G2  (endoplasmic reticulum)

6713. YGR020C_ER no real function4 (YGR020C_ERAD4B)
   YGR020C_misf_G2 → YGR020C_misf_G3  (endoplasmic reticulum)

6714. YGR020C_GPImisfoldII (YGR020C_ERAD5B)
   YGR020C_misf_G3 → YGR020C_misf_G4  (endoplasmic reticulum)

6715. YGR020C_Survaliancecplx formation of misfoled protein_Yos9p_Hrd3p_Hrd1p_Usa1p_Der1p (YGR020C_ERADL_sec_Cue1p_Ubc6p_Ubc7p_Yos9p_Hrd1p_Hrd3p_Der1p_Usa1p_complex)
   YGR020C_misf_G4 → YGR020C_misf_G5  (endoplasmic reticulum)

6716. YGR020C_cycle_accumulation
   YGR020C_misf → YGR020C_misf2  (endoplasmic reticulum)

6717. YGR020C cycle accumulation sec acc kar2p complex (YGR020C_cycle_accumulation_sec_acc_Kar2p_complex)
   30 H2O + 30 ATP + YGR020C_misf2 → 30 H+ + 30 phosphate + 30 ADP + YGR020C_misfolding_acc  (endoplasmic reticulum)

6718. YGR020C ERAD sec Dsk2p Rad23p Uba1p complex (YGR020C_ERAD7C_sec_Dsk2p_Rad23p_Uba1p_complex)
   YGR020C_misf_G6 → YGR020C_misfolding  (cytoplasm)

6719. YGR020C_degradation_misfolding_c
   YGR020C_misfolding → YGR020C_subunit  (cytoplasm)

6720. r_YGR020C_subunit_degradation
   153 H2O + 153 ATP + YGR020C_subunit → 153 H+ + 153 phosphate + 13 L-glutamate + 2 L-methionine + 9 L-alanine + 4 L-glutamine + 153 ADP + 9 L-aspartate + 5 L-glycine + 6 L-arginine + 5 L-asparagine + 3 L-serine + 3 L-histidine + 12 L-isoleucine + 5 L-proline + 11 L-threonine + 2 L-tyrosine + 9 L-leucine + 9 L-lysine + 7 L-phenylalanine + 5 L-valine  (cytoplasm)

6721. YGR020C_s_COPII_normal_ERGL1A_sec_Sec12p_Sar1p_Sec23p_Sec24p_Erv29p_Bet1p_Bos1p_complex Pre budding complex forming for soluble proteins (YGR020C_COPII_normal_ERGL1A_sec_Sec12p_Sar1p_Sec23p_Sec24p_Erv29p_Bet1p_Bos1p_complex)
   H2O + GTP + YGR020C → H+ + phosphate + GDP + YGR020C_COP_coated  (endoplasmic reticulum)

6722. YGR020C Mature (YGR020C_Mature)
   YGR020C → YGR020C_mature  (Golgi)

6723. YGR032W ERAD misfold sec Kar2p complex (YGR032W_misfold_ERAD_sec_Kar2p_complex)
   47 H2O + 47 ATP + YGR032W → 47 H+ + 47 phosphate + 47 ADP + YGR032W_misf  (endoplasmic reticulum)

6724. YGR032W_ERAD2B
   YGR032W_misf → YGR032W_misf_G1  (endoplasmic reticulum)

6725. YGR032W_ER no real function3 (YGR032W_ERAD3B)
   YGR032W_misf_G1 → YGR032W_misf_G2  (endoplasmic reticulum)

6726. YGR032W_ER no real function4 (YGR032W_ERAD4B)
   YGR032W_misf_G2 → YGR032W_misf_G3  (endoplasmic reticulum)

6727. YGR032W_GPImisfoldII (YGR032W_ERAD5B)
   YGR032W_misf_G3 → YGR032W_misf_G4  (endoplasmic reticulum)

6728. YGR032W_Survaliancecplx formation of misfoled protein_Yos9p_Hrd3p_Hrd1p_Usa1p_Der1p (YGR032W_ERADL_sec_Cue1p_Ubc6p_Ubc7p_Yos9p_Hrd1p_Hrd3p_Der1p_Usa1p_complex)
   YGR032W_misf_G4 → YGR032W_misf_G5  (endoplasmic reticulum)

6729. YGR032W_cycle_accumulation
   YGR032W_misf → YGR032W_misf2  (endoplasmic reticulum)

6730. YGR032W cycle accumulation sec acc kar2p complex (YGR032W_cycle_accumulation_sec_acc_Kar2p_complex)
   470 H2O + 470 ATP + YGR032W_misf2 → 470 H+ + 470 phosphate + 470 ADP + YGR032W_misfolding_acc  (endoplasmic reticulum)

6731. YGR032W ERAD sec Dsk2p Rad23p Uba1p complex (YGR032W_ERAD7C_sec_Dsk2p_Rad23p_Uba1p_complex)
   YGR032W_misf_G6 → YGR032W_misfolding  (cytoplasm)

6732. YGR032W_degradation_misfolding_c
   YGR032W_misfolding → YGR032W_subunit  (cytoplasm)

6733. r_YGR032W_subunit_degradation
   2463 H2O + 2463 ATP + YGR032W_subunit → 2463 H+ + 2463 phosphate + 95 L-glutamate + 54 L-methionine + 128 L-alanine + 81 L-glutamine + 2463 ADP + 98 L-aspartate + 120 L-glycine + 101 L-arginine + 80 L-asparagine + 122 L-serine + 32 L-cysteine + 43 L-histidine + 132 L-isoleucine + 94 L-proline + 103 L-threonine + 37 L-tryptophan + 102 L-tyrosine + 174 L-leucine + 83 L-lysine + 116 L-phenylalanine + 101 L-valine  (cytoplasm)

6734. YGR032W_COPII_TransM_ERGL1B_sec_Sec12p_Sar1p_Sec23p_Sec24p_Bet1p_Bos1p_complex Pre budding complex forming for soluble proteins (YGR032W_COPII_TransM_ERGL1B_sec_Sec12p_Sar1p_Sec23p_Sec24p_Bet1p_Bos1p_complex)
   H2O + GTP + YGR032W → H+ + phosphate + GDP + YGR032W_COP_coated  (endoplasmic reticulum)

6735. YGR032W Mature (YGR032W_Mature)
   YGR032W → YGR032W_mature  (Golgi)

6736. YGR036C ERAD misfold sec Kar2p complex (YGR036C_misfold_ERAD_sec_Kar2p_complex)
   6 H2O + 6 ATP + YGR036C → 6 H+ + 6 phosphate + 6 ADP + YGR036C_misf  (endoplasmic reticulum)

6737. YGR036C_ERAD2B
   YGR036C_misf → YGR036C_misf_G1  (endoplasmic reticulum)

6738. YGR036C_ER no real function3 (YGR036C_ERAD3B)
   YGR036C_misf_G1 → YGR036C_misf_G2  (endoplasmic reticulum)

6739. YGR036C_ER no real function4 (YGR036C_ERAD4B)
   YGR036C_misf_G2 → YGR036C_misf_G3  (endoplasmic reticulum)

6740. YGR036C_GPImisfoldII (YGR036C_ERAD5B)
   YGR036C_misf_G3 → YGR036C_misf_G4  (endoplasmic reticulum)

6741. YGR036C sec Cue1p Ubc6p Ubc7p Hrd1p Hrd3p Der1p complex (YGR036C_ERADM_sec_Cue1p_Ubc6p_Ubc7p_Hrd1p_Hrd3p_Der1p_complex)
   YGR036C_misf_G4 → YGR036C_misf_G5  (endoplasmic reticulum)

6742. YGR036C_ERADM2_sec_Cue1p_Ubc6p_Ubc7p_Doa10p_complex
   YGR036C_misf_G4 → YGR036C_misf_G5  (endoplasmic reticulum)

6743. YGR036C_cycle_accumulation
   YGR036C_misf → YGR036C_misf2  (endoplasmic reticulum)

6744. YGR036C cycle accumulation sec acc kar2p complex (YGR036C_cycle_accumulation_sec_acc_Kar2p_complex)
   60 H2O + 60 ATP + YGR036C_misf2 → 60 H+ + 60 phosphate + 60 ADP + YGR036C_misfolding_acc  (endoplasmic reticulum)

6745. YGR036C ERAD sec Dsk2p Rad23p Uba1p complex (YGR036C_ERAD7C_sec_Dsk2p_Rad23p_Uba1p_complex)
   YGR036C_misf_G6 → YGR036C_misfolding  (cytoplasm)

6746. YGR036C_degradation_misfolding_c
   YGR036C_misfolding → YGR036C_subunit  (cytoplasm)

6747. r_YGR036C_subunit_degradation
   310 H2O + 310 ATP + YGR036C_subunit → 310 H+ + 310 phosphate + 7 L-glutamate + 7 L-methionine + 14 L-alanine + 6 L-glutamine + 310 ADP + 9 L-aspartate + 11 L-glycine + 10 L-arginine + 18 L-asparagine + 21 L-serine + 5 L-cysteine + 4 L-histidine + 21 L-isoleucine + 8 L-proline + 9 L-threonine + 4 L-tryptophan + 14 L-tyrosine + 27 L-leucine + 10 L-lysine + 23 L-phenylalanine + 12 L-valine  (cytoplasm)

6748. YGR036C_COPII_TransM_ERGL1B_sec_Sec12p_Sar1p_Sec23p_Sec24p_Bet1p_Bos1p_complex Pre budding complex forming for soluble proteins (YGR036C_COPII_TransM_ERGL1B_sec_Sec12p_Sar1p_Sec23p_Sec24p_Bet1p_Bos1p_complex)
   H2O + GTP + YGR036C → H+ + phosphate + GDP + YGR036C_COP_coated  (endoplasmic reticulum)

6749. YGR036C Mature (YGR036C_Mature)
   YGR036C → YGR036C_mature  (Golgi)

6750. YGR043C folding into n (YGR043C_folding_n)
   YGR043C_peptide → YGR043C_folding  (nucleus)

6751. YGR043C Misfolding (YGR043C_misfold_n)
   YGR043C_folding → YGR043C_misfolding  (nucleus)

6752. YGR043C Misfolding (YGR043C_degradation_misfolding_n)
   YGR043C_misfolding → YGR043C_subunit  (nucleus)

6753. YGR046W folding into m (YGR046W_folding_m)
   YGR046W_peptide → YGR046W_folding  (mitochondrion)

6754. YGR046W Misfolding (YGR046W_misfold_m)
   YGR046W_folding → YGR046W_misfolding  (mitochondrion)

6755. YGR046W Misfolding (YGR046W_degradation_misfolding_m)
   YGR046W_misfolding → YGR046W_subunit  (mitochondrion)

6756. YGR055W ERAD misfold sec Kar2p complex (YGR055W_misfold_ERAD_sec_Kar2p_complex)
   14 H2O + 14 ATP + YGR055W → 14 H+ + 14 phosphate + 14 ADP + YGR055W_misf  (endoplasmic reticulum)

6757. YGR055W_ERAD2B
   YGR055W_misf → YGR055W_misf_G1  (endoplasmic reticulum)

6758. YGR055W_ER no real function3 (YGR055W_ERAD3B)
   YGR055W_misf_G1 → YGR055W_misf_G2  (endoplasmic reticulum)

6759. YGR055W_ER no real function4 (YGR055W_ERAD4B)
   YGR055W_misf_G2 → YGR055W_misf_G3  (endoplasmic reticulum)

6760. YGR055W_GPImisfoldII (YGR055W_ERAD5B)
   YGR055W_misf_G3 → YGR055W_misf_G4  (endoplasmic reticulum)

6761. YGR055W_Survaliancecplx formation of misfoled protein_Yos9p_Hrd3p_Hrd1p_Usa1p_Der1p (YGR055W_ERADL_sec_Cue1p_Ubc6p_Ubc7p_Yos9p_Hrd1p_Hrd3p_Der1p_Usa1p_complex)
   YGR055W_misf_G4 → YGR055W_misf_G5  (endoplasmic reticulum)

6762. YGR055W_cycle_accumulation
   YGR055W_misf → YGR055W_misf2  (endoplasmic reticulum)

6763. YGR055W cycle accumulation sec acc kar2p complex (YGR055W_cycle_accumulation_sec_acc_Kar2p_complex)
   140 H2O + 140 ATP + YGR055W_misf2 → 140 H+ + 140 phosphate + 140 ADP + YGR055W_misfolding_acc  (endoplasmic reticulum)

6764. YGR055W ERAD sec Dsk2p Rad23p Uba1p complex (YGR055W_ERAD7C_sec_Dsk2p_Rad23p_Uba1p_complex)
   YGR055W_misf_G6 → YGR055W_misfolding  (cytoplasm)

6765. YGR055W_degradation_misfolding_c
   YGR055W_misfolding → YGR055W_subunit  (cytoplasm)

6766. r_YGR055W_subunit_degradation
   746 H2O + 746 ATP + YGR055W_subunit → 746 H+ + 746 phosphate + 22 L-glutamate + 11 L-methionine + 48 L-alanine + 20 L-glutamine + 746 ADP + 17 L-aspartate + 54 L-glycine + 13 L-arginine + 31 L-asparagine + 40 L-serine + 6 L-cysteine + 5 L-histidine + 55 L-isoleucine + 19 L-proline + 27 L-threonine + 13 L-tryptophan + 27 L-tyrosine + 50 L-leucine + 27 L-lysine + 42 L-phenylalanine + 48 L-valine  (cytoplasm)

6767. YGR055W_COPII_TransM_ERGL1B_sec_Sec12p_Sar1p_Sec23p_Sec24p_Bet1p_Bos1p_complex Pre budding complex forming for soluble proteins (YGR055W_COPII_TransM_ERGL1B_sec_Sec12p_Sar1p_Sec23p_Sec24p_Bet1p_Bos1p_complex)
   H2O + GTP + YGR055W → H+ + phosphate + GDP + YGR055W_COP_coated  (endoplasmic reticulum)

6768. YGR055W Mature (YGR055W_Mature)
   YGR055W → YGR055W_mature  (Golgi)

6769. YGR060W ERAD misfold sec Kar2p complex (YGR060W_misfold_ERAD_sec_Kar2p_complex)
   8 H2O + 8 ATP + YGR060W → 8 H+ + 8 phosphate + 8 ADP + YGR060W_misf  (endoplasmic reticulum)

6770. YGR060W_ERAD2B
   YGR060W_misf → YGR060W_misf_G1  (endoplasmic reticulum)

6771. YGR060W_ER no real function3 (YGR060W_ERAD3B)
   YGR060W_misf_G1 → YGR060W_misf_G2  (endoplasmic reticulum)

6772. YGR060W_ER no real function4 (YGR060W_ERAD4B)
   YGR060W_misf_G2 → YGR060W_misf_G3  (endoplasmic reticulum)

6773. YGR060W_GPImisfoldII (YGR060W_ERAD5B)
   YGR060W_misf_G3 → YGR060W_misf_G4  (endoplasmic reticulum)

6774. YGR060W_Survaliancecplx formation of misfoled protein_Yos9p_Hrd3p_Hrd1p_Usa1p_Der1p (YGR060W_ERADL_sec_Cue1p_Ubc6p_Ubc7p_Yos9p_Hrd1p_Hrd3p_Der1p_Usa1p_complex)
   YGR060W_misf_G4 → YGR060W_misf_G5  (endoplasmic reticulum)

6775. YGR060W_cycle_accumulation
   YGR060W_misf → YGR060W_misf2  (endoplasmic reticulum)

6776. YGR060W cycle accumulation sec acc kar2p complex (YGR060W_cycle_accumulation_sec_acc_Kar2p_complex)
   80 H2O + 80 ATP + YGR060W_misf2 → 80 H+ + 80 phosphate + 80 ADP + YGR060W_misfolding_acc  (endoplasmic reticulum)

6777. YGR060W ERAD sec Dsk2p Rad23p Uba1p complex (YGR060W_ERAD7C_sec_Dsk2p_Rad23p_Uba1p_complex)
   YGR060W_misf_G6 → YGR060W_misfolding  (cytoplasm)

6778. YGR060W_degradation_misfolding_c
   YGR060W_misfolding → YGR060W_subunit  (cytoplasm)

6779. r_YGR060W_subunit_degradation
   374 H2O + 374 ATP + YGR060W_subunit → 374 H+ + 374 phosphate + 16 L-glutamate + 11 L-methionine + 21 L-alanine + 9 L-glutamine + 374 ADP + 8 L-aspartate + 13 L-glycine + 10 L-arginine + 9 L-asparagine + 14 L-serine + 5 L-cysteine + 18 L-histidine + 13 L-isoleucine + 15 L-proline + 14 L-threonine + 12 L-tryptophan + 19 L-tyrosine + 31 L-leucine + 16 L-lysine + 23 L-phenylalanine + 12 L-valine  (cytoplasm)

6780. YGR060W_COPII_TransM_ERGL1B_sec_Sec12p_Sar1p_Sec23p_Sec24p_Bet1p_Bos1p_complex Pre budding complex forming for soluble proteins (YGR060W_COPII_TransM_ERGL1B_sec_Sec12p_Sar1p_Sec23p_Sec24p_Bet1p_Bos1p_complex)
   H2O + GTP + YGR060W → H+ + phosphate + GDP + YGR060W_COP_coated  (endoplasmic reticulum)

6781. YGR060W Mature (YGR060W_Mature)
   YGR060W → YGR060W_mature  (Golgi)

6782. YGR062C folding into m (YGR062C_folding_m)
   YGR062C_peptide → YGR062C_folding  (mitochondrion)

6783. YGR062C Misfolding (YGR062C_misfold_m)
   YGR062C_folding → YGR062C_misfolding  (mitochondrion)

6784. YGR062C Misfolding (YGR062C_degradation_misfolding_m)
   YGR062C_misfolding → YGR062C_subunit  (mitochondrion)

6785. YGR065C ERAD misfold sec Kar2p complex (YGR065C_misfold_ERAD_sec_Kar2p_complex)
   15 H2O + 15 ATP + YGR065C → 15 H+ + 15 phosphate + 15 ADP + YGR065C_misf  (endoplasmic reticulum)

6786. YGR065C_ERAD2B
   YGR065C_misf → YGR065C_misf_G1  (endoplasmic reticulum)

6787. YGR065C_ER no real function3 (YGR065C_ERAD3B)
   YGR065C_misf_G1 → YGR065C_misf_G2  (endoplasmic reticulum)

6788. YGR065C_ER no real function4 (YGR065C_ERAD4B)
   YGR065C_misf_G2 → YGR065C_misf_G3  (endoplasmic reticulum)

6789. YGR065C_GPImisfoldII (YGR065C_ERAD5B)
   YGR065C_misf_G3 → YGR065C_misf_G4  (endoplasmic reticulum)

6790. YGR065C_Survaliancecplx formation of misfoled protein_Yos9p_Hrd3p_Hrd1p_Usa1p_Der1p (YGR065C_ERADL_sec_Cue1p_Ubc6p_Ubc7p_Yos9p_Hrd1p_Hrd3p_Der1p_Usa1p_complex)
   YGR065C_misf_G4 → YGR065C_misf_G5  (endoplasmic reticulum)

6791. YGR065C_cycle_accumulation
   YGR065C_misf → YGR065C_misf2  (endoplasmic reticulum)

6792. YGR065C cycle accumulation sec acc kar2p complex (YGR065C_cycle_accumulation_sec_acc_Kar2p_complex)
   150 H2O + 150 ATP + YGR065C_misf2 → 150 H+ + 150 phosphate + 150 ADP + YGR065C_misfolding_acc  (endoplasmic reticulum)

6793. YGR065C ERAD sec Dsk2p Rad23p Uba1p complex (YGR065C_ERAD7C_sec_Dsk2p_Rad23p_Uba1p_complex)
   YGR065C_misf_G6 → YGR065C_misfolding  (cytoplasm)

6794. YGR065C_degradation_misfolding_c
   YGR065C_misfolding → YGR065C_subunit  (cytoplasm)

6795. r_YGR065C_subunit_degradation
   770 H2O + 770 ATP + YGR065C_subunit → 770 H+ + 770 phosphate + 25 L-glutamate + 12 L-methionine + 44 L-alanine + 11 L-glutamine + 770 ADP + 26 L-aspartate + 25 L-glycine + 27 L-arginine + 28 L-asparagine + 47 L-serine + 13 L-cysteine + 10 L-histidine + 39 L-isoleucine + 25 L-proline + 32 L-threonine + 23 L-tryptophan + 38 L-tyrosine + 54 L-leucine + 39 L-lysine + 42 L-phenylalanine + 34 L-valine  (cytoplasm)

6796. YGR065C_COPII_TransM_ERGL1B_sec_Sec12p_Sar1p_Sec23p_Sec24p_Bet1p_Bos1p_complex Pre budding complex forming for soluble proteins (YGR065C_COPII_TransM_ERGL1B_sec_Sec12p_Sar1p_Sec23p_Sec24p_Bet1p_Bos1p_complex)
   H2O + GTP + YGR065C → H+ + phosphate + GDP + YGR065C_COP_coated  (endoplasmic reticulum)

6797. YGR065C Mature (YGR065C_Mature)
   YGR065C → YGR065C_mature  (Golgi)

6798. YGR096W folding into m (YGR096W_folding_m)
   YGR096W_peptide → YGR096W_folding  (mitochondrion)

6799. YGR096W Misfolding (YGR096W_misfold_m)
   YGR096W_folding → YGR096W_misfolding  (mitochondrion)

6800. YGR096W Misfolding (YGR096W_degradation_misfolding_m)
   YGR096W_misfolding → YGR096W_subunit  (mitochondrion)

6801. YGR110W folding into m (YGR110W_folding_m)
   YGR110W_peptide → YGR110W_folding  (mitochondrion)

6802. YGR110W Misfolding (YGR110W_misfold_m)
   YGR110W_folding → YGR110W_misfolding  (mitochondrion)

6803. YGR110W Misfolding (YGR110W_degradation_misfolding_m)
   YGR110W_misfolding → YGR110W_subunit  (mitochondrion)

6804. YGR121C ERAD misfold sec Kar2p complex (YGR121C_misfold_ERAD_sec_Kar2p_complex)
   12 H2O + 12 ATP + YGR121C → 12 H+ + 12 phosphate + 12 ADP + YGR121C_misf  (endoplasmic reticulum)

6805. YGR121C_ERAD2B
   YGR121C_misf → YGR121C_misf_G1  (endoplasmic reticulum)

6806. YGR121C_ER no real function3 (YGR121C_ERAD3B)
   YGR121C_misf_G1 → YGR121C_misf_G2  (endoplasmic reticulum)

6807. YGR121C_ER no real function4 (YGR121C_ERAD4B)
   YGR121C_misf_G2 → YGR121C_misf_G3  (endoplasmic reticulum)

6808. YGR121C_GPImisfoldII (YGR121C_ERAD5B)
   YGR121C_misf_G3 → YGR121C_misf_G4  (endoplasmic reticulum)